One subsystem of Path2Models BMID000000141108, a genome-scale metabolic model of Aspergillus oryzae (strain ATCC 42149 / RIB 40): 35 reactions and 40 genes.
The model assigns no subsystems; reactions are grouped by the KEGG pathway of their KEGG reaction, so a group may be only a fragment of its pathway. Arrows are two-way because the pipeline did not curate directions.

- acetoacetate + succinyl-CoA(5-) ⇌ acetoacetyl-CoA(4-) + succinate(2-) in the intracellular. succinyl-CoA:acetoacetate CoA-transferase (EC 2.8.3.5), encoded by AOR_1_1676154 or AOR_1_324184.
- CoA + acetoacetyl-CoA(4-) ⇌ 2 acetyl-CoA(4-) in the intracellular. Acetyl-CoA:acetyl-CoA C-acetyltransferase (EC 2.3.1.16, 2.3.1.9), encoded by AOR_1_30034 or AOR_1_664034.
- H(+) + CoA + (3S)-3-hydroxy-3-methylglutaryl-CoA(5-) ⇌ acetoacetyl-CoA(4-) + H2O + acetyl-CoA(4-) in the intracellular. acetyl-CoA:acetoacetyl-CoA C-acetyltransferase (thioester-hydrolysing, carboxymethyl-forming) (EC 2.3.3.10, 4.1.3.5), encoded by AOR_1_1078154.
- acetoacetate + acetyl-CoA(4-) ⇌ (3S)-3-hydroxy-3-methylglutaryl-CoA(5-) in the intracellular. (S)-3-hydroxy-3-methylglutaryl-CoA acetoacetate-lyase (acetyl-CoA-forming) (EC 4.1.3.4), encoded by AOR_1_730014 or AOR_1_910074.
- H2O + 3-methylglutaconyl-CoA ⇌ (3S)-3-hydroxy-3-methylglutaryl-CoA(5-) in the intracellular. (S)-3-Hydroxy-3-methylglutaryl-CoA hydro-lyase (trans-3-methylglutaconyl-CoA-forming) (EC 4.2.1.18), encoded by AOR_1_1240154.
- CoA + 2-methylacetoacetyl-CoA(4-) ⇌ acetyl-CoA(4-) + propionyl-CoA(4-) in the intracellular. acetyl-CoA:propanoyl-CoA 2-C-acetyltransferase (EC 2.3.1.16, 2.3.1.9), encoded by AOR_1_160174 or AOR_1_2000154.
- CoA + NAD(+) + (S)-methylmalonate semialdehyde ⇌ NADH(2-) + CO(2) + propionyl-CoA(4-) in the intracellular. (S)-Methylmalonate semialdehyde:NAD+ oxidoreductase (CoA-propanoylating) (EC 1.2.1.27), encoded by AOR_1_518184.
- 2 H(+) + (S)-3-methyl-2-oxovalerate + Thiamine diphosphate ⇌ CO(2) + 2-Methyl-1-hydroxybutyl-TPP in the intracellular. R07603 (EC 1.2.4.4), encoded by AOR_1_598144 or AOR_1_984164 or AOR_1_1796154 or AOR_1_822054.
- H(+) + [Dihydrolipoyllysine-residue (2-methylpropanoyl)transferase] S-(2-methylbutanoyl)dihydrolipoyllysine + Thiamine diphosphate ⇌ 2-Methyl-1-hydroxybutyl-TPP + Enzyme N6-(lipoyl)lysine in the intracellular. R07604 (EC 1.2.4.4), encoded by AOR_1_598144 or AOR_1_984164 or AOR_1_1796154 or AOR_1_822054.
- H(+) + NADH(2-) + Enzyme N6-(lipoyl)lysine ⇌ dihydrolipoylprotein + NAD(+) in the intracellular. enzyme N6-(dihydrolipoyl)lysine:NAD+ oxidoreductase (EC 1.8.1.4), encoded by AOR_1_822054 or AOR_1_14084 or AOR_1_1878154 or AOR_1_2038174 or AOR_1_1796154 or AOR_1_598144 or AOR_1_984164 or AOR_1_1160154 or AOR_1_1310194 or AOR_1_148104 or AOR_1_1668194 or AOR_1_496154 or AOR_1_760174 or AOR_1_88104.
- dihydrolipoylprotein + 2-methylbutanoyl-CoA ⇌ CoA + [Dihydrolipoyllysine-residue (2-methylpropanoyl)transferase] S-(2-methylbutanoyl)dihydrolipoyllysine in the intracellular. (S)-2-methylbutanoyl-CoA:enzyme N6-(dihydrolipoyl)lysine S-(2-methylbutanoyl)transferase (EC 2.3.1.168), encoded by AOR_1_1796154 or AOR_1_598144 or AOR_1_822054 or AOR_1_984164.
- dihydrolipoylprotein + isobutyryl-CoA ⇌ CoA + [Dihydrolipoyllysine-residue (2-methylpropanoyl)transferase] S-(2-methylpropanoyl)dihydrolipoyllysine in the intracellular. 2-methylpropanoyl-CoA:enzyme N6-(dihydrolipoyl)lysine S-(2-methylpropanoyl)transferase (EC 2.3.1.168), encoded by AOR_1_1796154.
- H(+) + [Dihydrolipoyllysine-residue (2-methylpropanoyl)transferase] S-(2-methylpropanoyl)dihydrolipoyllysine + Thiamine diphosphate ⇌ 2-Methyl-1-hydroxypropyl-TPP + Enzyme N6-(lipoyl)lysine in the intracellular. R07600 (EC 1.2.4.4), encoded by AOR_1_598144 or AOR_1_984164.
- 2 H(+) + 3-methyl-2-oxobutanoate + Thiamine diphosphate ⇌ CO(2) + 2-Methyl-1-hydroxypropyl-TPP in the intracellular. R07599 (EC 1.2.4.4), encoded by AOR_1_598144 or AOR_1_984164.
- 2 H(+) + 4-methyl-2-oxopentanoate + Thiamine diphosphate ⇌ CO(2) + 3-Methyl-1-hydroxybutyl-TPP in the intracellular. R07601 (EC 1.2.4.4), encoded by AOR_1_598144 or AOR_1_984164.
- H(+) + [Dihydrolipoyllysine-residue (2-methylpropanoyl)transferase] S-(3-methylbutanoyl)dihydrolipoyllysine + Thiamine diphosphate ⇌ 3-Methyl-1-hydroxybutyl-TPP + Enzyme N6-(lipoyl)lysine in the intracellular. R07602 (EC 1.2.4.4), encoded by AOR_1_598144 or AOR_1_984164.
- dihydrolipoylprotein + isovaleryl-CoA ⇌ CoA + [Dihydrolipoyllysine-residue (2-methylpropanoyl)transferase] S-(3-methylbutanoyl)dihydrolipoyllysine in the intracellular. 3-methylbutanoyl-CoA:enzyme N6-(dihydrolipoyl)lysine S-(3-methylbutanoyl)transferase (EC 2.3.1.168), encoded by AOR_1_1796154.
- 3-hydroxy-2-isobutyrate + NAD(+) ⇌ H(+) + NADH(2-) + (S)-methylmalonate semialdehyde in the intracellular. 3-Hydroxy-2-methylpropanoate:NAD+ oxidoreductase (EC 1.1.1.31, 1.1.1.35), encoded by AOR_1_430054 or AOR_1_854024 or AOR_1_890144.
- H2O + NAD(+) + (S)-methylmalonate semialdehyde ⇌ 2 H(+) + NADH(2-) + methylmalonate(2-) in the intracellular. (S)-Methylmalonate semialdehyde:NAD+ oxidoreductase (EC 1.2.1.3), encoded by AOR_1_792144.
- H(+) + NADH(2-) + 2-methylacetoacetyl-CoA(4-) ⇌ (2S,3S)-3-hydroxy-2-methylbutanoyl-CoA(4-) + NAD(+) in the intracellular. (2S,3S)-3-hydroxy-2-methylbutanoyl-CoA:NAD+ oxidoreductase (EC 1.1.1.178, 1.1.1.35), encoded by AOR_1_430054.
- H2O + 2-methylbut-2-enoyl-CoA ⇌ (2S,3S)-3-hydroxy-2-methylbutanoyl-CoA(4-) in the intracellular. (2S,3S)-3-Hydroxy-2-methylbutanoyl-CoA hydro-liase (EC 4.2.1.17), encoded by AOR_1_912054.
- H(+) + NADH(2-) + NH4(+) + 4-methyl-2-oxopentanoate ⇌ L-leucine zwitterion + H2O + NAD(+) in the intracellular. L-leucine:NAD+ oxidoreductase (deaminating) (EC 1.4.1.9), encoded by AOR_1_1014054 or AOR_1_1644174 or AOR_1_1742144.
- 4-methyl-2-oxopentanoate + L-glutamate ⇌ L-leucine zwitterion + 2-oxoglutarate in the intracellular. L-Leucine:2-oxoglutarate aminotransferase (EC 2.6.1.42, 2.6.1.6, 2.6.1.67), encoded by AOR_1_1014054 or AOR_1_1644174 or AOR_1_1742144.
- 3-methyl-2-oxobutanoate + L-glutamate ⇌ L-valine zwitterion + 2-oxoglutarate in the intracellular. L-Valine:2-oxoglutarate aminotransferase (EC 2.6.1.42, 2.6.1.6), encoded by AOR_1_1014054 or AOR_1_1644174 or AOR_1_1742144.
- 2-oxoglutarate + L-isoleucine zwitterion ⇌ (S)-3-methyl-2-oxovalerate + L-glutamate in the intracellular. L-Isoleucine:2-oxoglutarate aminotransferase (EC 2.6.1.42, 2.6.1.67), encoded by AOR_1_1014054 or AOR_1_1644174 or AOR_1_1742144.
- H2O + L-isoleucine zwitterion + dioxygen ⇌ NH4(+) + hydrogen peroxide + (S)-3-methyl-2-oxovalerate in the intracellular. L-Isoleucine:oxygen oxidoreductase (deaminating) (EC 1.4.3.2), encoded by AOR_1_1014054 or AOR_1_1644174 or AOR_1_1742144.
- H(+) + NADH(2-) + NH4(+) + 3-methyl-2-oxobutanoate ⇌ L-valine zwitterion + H2O + NAD(+) in the intracellular. L-Valine:NAD+ oxidoreductase(deaminating) (EC 1.4.1.23, 1.4.1.9), encoded by AOR_1_1014054 or AOR_1_1644174 or AOR_1_1742144.
- 2-oxoglutarate + (S)-3-aminoisobutyric acid zwitterion ⇌ L-glutamate + (S)-methylmalonate semialdehyde in the intracellular. L-3-amino-isobutanoate:2-oxoglutarate aminotransferase (EC 2.6.1.22), encoded by AOR_1_382114.
- H(+) + ADP + phosphate + 3-methylglutaconyl-CoA ⇌ ATP + 3-methylbut-2-enoyl-CoA + bicarbonate in the intracellular. 3-Methylcrotonoyl-CoA:carbon-dioxide ligase (ADP-forming) (EC 6.4.1.4), encoded by AOR_1_858084 or AOR_1_864084.
- H2O + 3-methylbut-2-enoyl-CoA ⇌ 3-hydroxyisovaleryl-CoA in the intracellular. 3-Hydroxyisopentyl-CoA hydro-lyase (EC 4.2.1.17), encoded by AOR_1_912054.
- H(+) + isovaleryl-CoA + FAD ⇌ H(+) + FADH2 + 3-methylbut-2-enoyl-CoA in the intracellular. 3-methylbutanoyl-CoA:(acceptor) 2,3-oxidoreductase (EC 1.3.8.4, 1.3.8.7, 1.3.99.10, 1.3.99.3), encoded by AOR_1_860084 or AOR_1_870174 or AOR_1_990184.
- H2O + methacrylyl-CoA ⇌ (S)-3-hydroxyisobutyryl-CoA in the intracellular. (S)-3-Hydroxyisobutyryl-CoA hydro-lyase (EC 4.2.1.17), encoded by AOR_1_912054.
- H2O + (S)-3-hydroxyisobutyryl-CoA ⇌ H(+) + CoA + 3-hydroxy-2-isobutyrate in the intracellular. (S)-3-Hydroxyisobutyryl-CoA hydrolase (EC 3.1.2.4), encoded by AOR_1_732094.
- AH2 + methacrylyl-CoA ⇌ isobutyryl-CoA + an oxidized electron acceptor in the intracellular. 2-methylpropanoyl-CoA:(acceptor) 2,3-oxidoreductase (EC 1.3.8.1, 1.3.8.7, 1.3.99.-, 1.3.99.12), encoded by AOR_1_870174 or AOR_1_990184.
- AH2 + 2-methylbut-2-enoyl-CoA ⇌ 2-methylbutanoyl-CoA + an oxidized electron acceptor in the intracellular. (S)-2-methylbutanoyl-CoA:acceptor 2,3-oxidoreductase (EC 1.3.8.1, 1.3.8.7, 1.3.99.12, 1.3.99.2, 1.3.99.3), encoded by AOR_1_870174 or AOR_1_990184.

Genes: AOR_1_822054, AOR_1_14084, AOR_1_1878154, AOR_1_2038174, AOR_1_1796154, AOR_1_598144, AOR_1_984164, AOR_1_1160154, AOR_1_1310194, AOR_1_148104, AOR_1_1668194, AOR_1_496154, AOR_1_760174, AOR_1_88104, AOR_1_30034, AOR_1_664034, AOR_1_1078154, AOR_1_730014, AOR_1_910074, AOR_1_1676154, AOR_1_324184, AOR_1_1240154, AOR_1_858084, AOR_1_864084, AOR_1_912054, AOR_1_860084, AOR_1_870174, AOR_1_990184, AOR_1_1014054, AOR_1_1644174, AOR_1_1742144, AOR_1_160174, AOR_1_2000154, AOR_1_430054, AOR_1_854024, AOR_1_890144, AOR_1_792144, AOR_1_518184, AOR_1_382114, AOR_1_732094

Subsystem: Valine, leucine and isoleucine degradation